ML_bin_25_pep (JianfengLiu1/Biohydrogen_GEMs_iMeta): Alanine and Aspartate Metabolism
Organism: an organism or community that the file does not name
6 reactions and 10 genes.
The model file names no subsystems; reactions are grouped by the subsystem or pathway that their identifiers have in BiGG, VMH, KEGG or MetaCyc, so a group may be only a fragment of its pathway.

reaction | equation | compartment | EC | gene rule | PMID
ALAR: Alanine racemase | L-Alanine <-> D-Alanine | cytosol | 5.1.1.1 | ML_bin_25_GM001080 or ML_bin_25_GM002196 | -
ALATA_L: L-alanine transaminase | 2-Oxoglutarate + L-Alanine <-> L-Glutamate + Pyruvate | cytosol | 2.6.1.2 | ML_bin_25_GM001871 | -
ASPTA: Aspartate transaminase | 2-Oxoglutarate + L-Aspartate <-> L-Glutamate + Oxaloacetate | cytosol | 2.6.1.1 | ML_bin_25_GM000268 or ML_bin_25_GM001871 or ML_bin_25_GM002735 | -
ASNN: L-asparaginase | L-Asparagine + H2O -> L-Aspartate + Ammonium | cytosol | 3.5.1.1, 3.5.1.38, 3.5.5.4 | ML_bin_25_GM001550 or ML_bin_25_GM002554 | -
ASNS1: Asparagine synthase (glutamine-hydrolysing) | L-Aspartate + ATP + L-Glutamine + H2O -> AMP + L-Asparagine + L-Glutamate + H+ + Diphosphate | cytosol | 6.3.5.4 | ML_bin_25_GM001118 or ML_bin_25_GM001662 | -
ASPO1: L-aspartate oxidase | L-Aspartate + H2O + O2 -> Hydrogen peroxide + Ammonium + Oxaloacetate | cytosol | 1.4.3.16, 1.4.3.2 | ML_bin_25_GM001015 | -